One subsystem of 1206745.3 (emmamglass/PATHGENN), a genome-scale metabolic model of Helicobacter cinaedi CCUG 18818 = ATCC BAA-847: 40 reactions and 24 genes.
The model file names no subsystems; reactions are grouped by the subsystem or pathway that their identifiers have in BiGG, VMH, KEGG or MetaCyc, so a group may be only a fragment of its pathway.
Identifiers like hcb:HCBAA847_1763 are KEGG genes, often of other species, which seem to stand in for this genome's matching genes.

1. ACCOACr, EC 6.4.1.2
   ATP + H2CO3 + Acetyl-CoA => ADP + Phosphate + Malonyl-CoA + H+  (cytosol)
   Genes: hcb:HCBAA847_1763 or hcp:HCN_1536 or hcb:HCBAA847_0455 or hcb:HCBAA847_2259

2. FabD, EC 2.3.1.39, 2.3.1.85, 2.3.1.86
   H+ + Malonyl-CoA + ACP <=> Malonyl-acyl-carrierprotein- + CoA  (cytosol)
   Genes: hcb:HCBAA847_2122

3. 3-oxo-hexanoyl-[acyl-carrier protein] synthase, EC 2.3.1.179, 2.3.1.180, 2.3.1.41
   Butyryl-ACP + Malonyl-acyl-carrierprotein- <=> CO2 + 3-Oxohexanoyl-[acp] + ACP  (cytosol)
   Genes: hcb:HCBAA847_0456

4. 3-Hydroxyhexanoyl-[Acyl-Carrier Protein] Reductase, EC 1.1.1.100, 2.3.1.85, 2.3.1.86
   NADP + D-3-Hydroxyhexanoyl-[acp] <=> 3-Oxohexanoyl-[acp] + NADPH  (cytosol)
   Genes: anm:GFC28_1267 or pswu:SY83_07680 or hcb:HCBAA847_1231 or cux:CUP3940_0189 or keb:GXN75_11685 or hcb:HCBAA847_0016 or hcp:HCN_0435 or vaf:D1115_14235 or pmx:PERMA_1399 or hcb:HCBAA847_1221 or hcp:HCN_1136

5. 3-oxoacyl-[acyl-carrier-protein] synthase, EC 2.3.1.179, 2.3.1.180, 2.3.1.41
   Myristoyl-ACP + Malonyl-acyl-carrierprotein- <=> CO2 + 3-oxohexadecanoyl-acp + ACP  (cytosol)
   Genes: hcb:HCBAA847_0456

6. (3R)-3-Hydroxypalmitoyl-[acyl-carrier-protein]:NADP+ oxidoreductase, EC 1.1.1.100, 2.3.1.85, 2.3.1.86
   NADP + 2 H+ + R-3-hydroxypalmitoyl-acyl-carrierprotein- <=> 3-oxohexadecanoyl-acp + NADPH  (cytosol)
   Genes: anm:GFC28_1267 or pswu:SY83_07680 or hcb:HCBAA847_1231 or cux:CUP3940_0189 or keb:GXN75_11685 or hcb:HCBAA847_0016 or hcp:HCN_0435 or vaf:D1115_14235 or pmx:PERMA_1399 or hcb:HCBAA847_1221 or hcp:HCN_1136

7. 3-oxo-decanoyl-[acyl-carrier protein] synthase, EC 2.3.1.179, 2.3.1.180, 2.3.1.41
   Octanoyl-ACP + Malonyl-acyl-carrierprotein- <=> CO2 + 3-oxodecanoyl-acp + ACP  (cytosol)
   Genes: hcb:HCBAA847_0456

8. (3R)-3-Hydroxydecanoyl-[acyl-carrier-protein]:NADP+ oxidoreductase, EC 1.1.1.100, 2.3.1.85, 2.3.1.86
   NADP + (R)-3-Hydroxydecanoyl-[acyl-carrier protein] <=> 3-oxodecanoyl-acp + NADPH + H+  (cytosol)
   Genes: anm:GFC28_1267 or pswu:SY83_07680 or hcb:HCBAA847_1231 or cux:CUP3940_0189 or keb:GXN75_11685 or hcb:HCBAA847_0016 or hcp:HCN_0435 or vaf:D1115_14235 or pmx:PERMA_1399 or hcb:HCBAA847_1221 or hcp:HCN_1136

9. Beta-Ketoacyl-Acp Synthetase, EC 2.3.1.179, 2.3.1.180, 2.3.1.41
   Dodecanoyl-ACP + Malonyl-acyl-carrierprotein- <=> CO2 + 3-oxotetradecanoyl-acp + ACP  (cytosol)
   Genes: hcb:HCBAA847_0456

10. 3-Oxo-Meristoyl-[Acyl-Carrier Protein] Reductase, EC 1.1.1.100, 2.3.1.85, 2.3.1.86
   NADP + HMA <=> 3-oxotetradecanoyl-acp + NADPH  (cytosol)
   Genes: anm:GFC28_1267 or pswu:SY83_07680 or hcb:HCBAA847_1231 or cux:CUP3940_0189 or keb:GXN75_11685 or hcb:HCBAA847_0016 or hcp:HCN_0435 or vaf:D1115_14235 or pmx:PERMA_1399 or hcb:HCBAA847_1221 or hcp:HCN_1136

11. 3-oxo-octanoyl-[acyl-carrier protein] synthase, EC 2.3.1.179, 2.3.1.180, 2.3.1.41
   H+ + Hexanoyl-ACP + Malonyl-acyl-carrierprotein- <=> CO2 + 3-oxooctanoyl-acp + ACP  (cytosol)
   Genes: hcb:HCBAA847_0456

12. (3R)-3-Hydroxyoctanoyl-[acyl-carrier-protein]:NADP+ oxidoreductase, EC 1.1.1.100, 2.3.1.85, 2.3.1.86
   NADP + (R)-3-Hydroxyoctanoyl-[acyl-carrier protein] <=> 3-oxooctanoyl-acp + NADPH + H+  (cytosol)
   Genes: anm:GFC28_1267 or pswu:SY83_07680 or hcb:HCBAA847_1231 or cux:CUP3940_0189 or keb:GXN75_11685 or hcb:HCBAA847_0016 or hcp:HCN_0435 or vaf:D1115_14235 or pmx:PERMA_1399 or hcb:HCBAA847_1221 or hcp:HCN_1136

13. Acetoacetyl-[Acyl-Carrier Protein] Synthase, EC 2.3.1.179, 2.3.1.180, 2.3.1.41
   Acetyl-ACP + Malonyl-acyl-carrierprotein- <=> CO2 + Acetoacetyl-ACP + ACP  (cytosol)
   Genes: hcb:HCBAA847_0456

14. (3R)-3-Hydroxybutanoyl-[acyl-carrier protein]:NADP+ oxidoreductase, EC 1.1.1.100, 2.3.1.85, 2.3.1.86
   NADP + (R)-3-Hydroxybutanoyl-[acyl-carrier protein] <=> Acetoacetyl-ACP + NADPH  (cytosol)
   Genes: anm:GFC28_1267 or pswu:SY83_07680 or hcb:HCBAA847_1231 or cux:CUP3940_0189 or keb:GXN75_11685 or hcb:HCBAA847_0016 or hcp:HCN_0435 or vaf:D1115_14235 or pmx:PERMA_1399 or hcb:HCBAA847_1221 or hcp:HCN_1136

15. 3-oxo-dodecanoyl-[acyl-carrier protein] synthase, EC 2.3.1.179, 2.3.1.180, 2.3.1.41
   Decanoyl-ACP + Malonyl-acyl-carrierprotein- <=> CO2 + 3-oxododecanoyl-acp + ACP  (cytosol)
   Genes: hcb:HCBAA847_0456

16. 3-Oxo-Dodecanoyl-[Acyl-Carrier Protein] Reductase, EC 1.1.1.100, 2.3.1.85, 2.3.1.86
   NADP + D-3-Hydroxydodecanoyl-[acp] <=> 3-oxododecanoyl-acp + NADPH  (cytosol)
   Genes: anm:GFC28_1267 or pswu:SY83_07680 or hcb:HCBAA847_1231 or cux:CUP3940_0189 or keb:GXN75_11685 or hcb:HCBAA847_0016 or hcp:HCN_0435 or vaf:D1115_14235 or pmx:PERMA_1399 or hcb:HCBAA847_1221 or hcp:HCN_1136

17. 3-Oxoacyl-[Acyl-Carrier-Protein] Synthase Homolog, EC 2.3.1.-, 2.3.1.179, 2.3.1.41
   H+ + hexadecanoyl-acp + Malonyl-acyl-carrierprotein- <=> 3-Oxostearoyl-[acp] + CO2 + ACP  (cytosol)
   Genes: hcb:HCBAA847_0456

18. acetyl-CoA:[acyl-carrier-protein] S-acetyltransferase, EC 2.3.1.179, 2.3.1.180, 2.3.1.38
   Acetyl-CoA + ACP <=> CoA + Acetyl-ACP  (cytosol)

19. Fatty-Acid Synthase, EC 2.3.1.85, 2.3.1.86, 4.2.1.58
   (R)-3-Hydroxyoctanoyl-[acyl-carrier protein] <=> (2E)-Octenoyl-[acp] + H2O  (cytosol)
   Genes: hcb:HCBAA847_0013 or hcb:HCBAA847_0012 or hcb:HCBAA847_2329

20. Enoyl-[Acyl-Carrier-Protein] Reductase (Nadph) (N-C8:0), EC 1.3.1.10, 1.3.1.39, 2.3.1.85
   NADPH + H+ + (2E)-Octenoyl-[acp] <=> Octanoyl-ACP + NADP  (cytosol)
   Genes: hcp:HCN_1899

21. Trans Oct-2-Enoyl-[Acp] Reductase, EC 1.3.1.9, 2.3.1.86
   NAD + Octanoyl-ACP <=> NADH + H+ + (2E)-Octenoyl-[acp]  (cytosol)
   Genes: hcp:HCN_1899

22. Fatty-Acid Synthase, EC 2.3.1.85, 2.3.1.86, 4.2.1.58
   D-3-Hydroxyhexanoyl-[acp] <=> (2E)-Hexenoyl-[acp] + H2O  (cytosol)
   Genes: hcb:HCBAA847_0013 or hcb:HCBAA847_0012 or hcb:HCBAA847_2329

23. Enoyl-[Acyl-Carrier-Protein] Reductase (Nadph) (N-C6:0), EC 1.3.1.10, 1.3.1.39, 2.3.1.85
   NADPH + H+ + (2E)-Hexenoyl-[acp] <=> Hexanoyl-ACP + NADP  (cytosol)
   Genes: hcp:HCN_1899

24. Trans Hex-2-Enoyl-[Acp]-Reductase, EC 1.3.1.9, 2.3.1.86
   NAD + Hexanoyl-ACP <=> NADH + H+ + (2E)-Hexenoyl-[acp]  (cytosol)
   Genes: hcp:HCN_1899

25. Fatty-Acid Synthase, EC 2.3.1.85, 2.3.1.86, 4.2.1.58
   (R)-3-Hydroxydecanoyl-[acyl-carrier protein] <=> (2E)-Decenoyl-[acp] + H2O + H+  (cytosol)
   Genes: hcb:HCBAA847_0013 or hcb:HCBAA847_0012 or hcb:HCBAA847_2329

26. 2enoyl-acp reductase (c10:0), EC 1.3.1.9, 2.3.1.86
   Decanoyl-ACP + NAD <=> NADH + 2 H+ + (2E)-Decenoyl-[acp]  (cytosol)
   Genes: hcp:HCN_1899

27. Enoyl-[Acyl-Carrier-Protein] Reductase (Nadph) (N-C10:0), EC 1.3.1.10, 2.3.1.85
   NADPH + 2 H+ + (2E)-Decenoyl-[acp] <=> NADP + Decanoyl-ACP  (cytosol)
   Genes: hcp:HCN_1899

28. Crotonoyl-[Acyl-Carrier-Protein] Hydratase, EC 4.2.1.58
   (R)-3-Hydroxybutanoyl-[acyl-carrier protein] <=> But-2-enoyl-[acyl-carrier protein] + H2O  (cytosol)
   Genes: hcb:HCBAA847_0013 or hcb:HCBAA847_0012 or hcb:HCBAA847_2329

29. 2enoyl-acp reductase (c4:0), EC 1.3.1.9, 2.3.1.86
   Butyryl-ACP + NAD <=> NADH + 2 H+ + But-2-enoyl-[acyl-carrier protein]  (cytosol)
   Genes: hcp:HCN_1899

30. Enoyl-[Acyl-Carrier-Protein] Reductase (Nadph) (N-C4:0), EC 1.3.1.10
   NADPH + 2 H+ + But-2-enoyl-[acyl-carrier protein] <=> NADP + Butyryl-ACP  (cytosol)
   Genes: hcp:HCN_1899

31. Fatty-Acid Synthase, EC 2.3.1.85, 2.3.1.86, 4.2.1.58
   D-3-Hydroxydodecanoyl-[acp] <=> (2E)-Dodecenoyl-[acp] + H2O  (cytosol)
   Genes: hcb:HCBAA847_0013 or hcb:HCBAA847_0012 or hcb:HCBAA847_2329

32. Trans Dodec-2-Enoyl-[Acp] Reductase, EC 1.3.1.9, 2.3.1.86
   Dodecanoyl-ACP + NAD <=> NADH + 2 H+ + (2E)-Dodecenoyl-[acp]  (cytosol)
   Genes: hcp:HCN_1899

33. Enoyl-[Acyl-Carrier-Protein] Reductase (Nadph) (N-C12:0), EC 1.3.1.10, 1.3.1.39, 2.3.1.85
   NADPH + 2 H+ + (2E)-Dodecenoyl-[acp] <=> NADP + Dodecanoyl-ACP  (cytosol)
   Genes: hcp:HCN_1899

34. Fatty-Acid Synthase, EC 2.3.1.85, 2.3.1.86, 4.2.1.59
   HMA <=> (2E)-Tetradecenoyl-[acp] + H2O  (cytosol)
   Genes: hcb:HCBAA847_0013 or hcb:HCBAA847_0012 or hcb:HCBAA847_2329

35. C-acyltransferase(decarboxylating, oxoacyl- and enoyl-reducing), EC 1.3.1.9, 2.3.1.86
   Myristoyl-ACP + NAD <=> NADH + 2 H+ + (2E)-Tetradecenoyl-[acp]  (cytosol)
   Genes: hcp:HCN_1899

36. C-acyltransferase(decarboxylating, oxoacyl- and enoyl-reducing and, EC 1.3.1.10, 2.3.1.85
   NADP + Myristoyl-ACP <=> NADPH + 2 H+ + (2E)-Tetradecenoyl-[acp]  (cytosol)
   Genes: hcp:HCN_1899

37. Fatty-Acid Synthase, EC 2.3.1.85, 2.3.1.86, 4.2.1.61
   R-3-hydroxypalmitoyl-acyl-carrierprotein- + 2 H+ <=> (2E)-Hexadecenoyl-[acp] + H2O  (cytosol)
   Genes: hcb:HCBAA847_0013 or hcb:HCBAA847_0012 or hcb:HCBAA847_2329

38. Hexadecanoyl-[Acyl-Carrier Protein:Malonyl-Coa, EC 1.3.1.10, 2.3.1.85
   NADPH + H+ + (2E)-Hexadecenoyl-[acp] <=> hexadecanoyl-acp + NADP  (cytosol)
   Genes: hcp:HCN_1899

39. 2enoyl-acp reductase (c16:0), EC 1.3.1.9, 2.3.1.86
   NAD + hexadecanoyl-acp <=> NADH + H+ + (2E)-Hexadecenoyl-[acp]  (cytosol)
   Genes: hcp:HCN_1899

40. Acyl-Coenzyme A Ligase, EC 6.2.1.3
   Palmitate + ATP + CoA => Palmitoyl-CoA + PPi + AMP + H+  (cytosol)
   Genes: camy:CSUIS_1506 or hcb:HCBAA847_0020 or pft:JBW_00743

Subsystem: Fatty acid biosynthesis